E_rectale_ATCC33656 (cumbof/muODE): 8-amino-7-oxononanoate biosynthesis IV
Organism: an organism or community that the file does not name
58 reactions and 2 genes.

1. Dodecanoyl-[acyl-carrier protein]:malonyl-CoA C-acyltransferase(decarboxylating, oxoacyl- and enoyl-reducing) (rxn05324_c0), EC 1.3.1.9
   H+ + NADH + (2E)-Dodecenoyl-[acp] => NAD + Dodecanoyl-ACP  (cytosol)
   Genes: NC_012781_1_2789

2. (3R)-3-Hydroxybutanoyl-[acyl-carrier-protein] hydro-lyase (rxn05329_c0), EC 4.2.1.59
   (R)-3-Hydroxybutanoyl-[acyl-carrier protein] => H2O + But-2-enoyl-[acyl-carrier protein]  (cytosol)

3. Butyryl-[acyl-carrier protein]:malonyl-CoA C-acyltransferase(decarboxylating, oxoacyl- and enoyl-reducing) (rxn05322_c0), EC 1.3.1.9
   H+ + NADH + But-2-enoyl-[acyl-carrier protein] => NAD + Butyryl-ACP  (cytosol)
   Genes: NC_012781_1_2789

4. 3-hydroxyacyl-[acyl-carrier-protein] dehydratase (n-C4:0) (rxn07981_c0), EC 4.2.1.59
   (R)-3-Hydroxyacyl-[acyl-carrier protein] <=> H2O + But-2-enoyl-[acyl-carrier protein]  (cytosol)

5. (3R)-3-Hydroxybutanoyl-[acyl-carrier-protein] hydro-lyase (rxn05330_c0), EC 2.3.1.85, 2.3.1.86
   D-3-Hydroxyhexanoyl-[acp] <=> H2O + (2E)-Hexenoyl-[acp]  (cytosol)
   Genes: NC_012781_1_2787

6. Hexanoyl-[acyl-carrier protein]:malonyl-CoA C-acyltransferase(decarboxylating, oxoacyl- and enoyl-reducing) (rxn05326_c0), EC 1.3.1.9
   H+ + NADH + (2E)-Hexenoyl-[acp] => NAD + Hexanoyl-ACP  (cytosol)
   Genes: NC_012781_1_2789

7. (3R)-3-Hydroxypalmitoyl-[acyl-carrier-protein] hydro-lyase (rxn05332_c0), EC 2.3.1.85, 2.3.1.86
   R-3-hydroxypalmitoyl-acyl-carrierprotein- <=> H2O + (2E)-Hexadecenoyl-[acp]  (cytosol)
   Genes: NC_012781_1_2787

8. Hexadecanoyl-[acyl-carrier protein]:malonyl-CoA C-acyltransferase(decarboxylating, oxoacyl- and enoyl-reducing) (rxn05328_c0), EC 1.3.1.9
   H+ + NADH + (2E)-Hexadecenoyl-[acp] => NAD + hexadecanoyl-acp  (cytosol)
   Genes: NC_012781_1_2789

9. trans hexadecenoyl-[acp] reductase (rxn08392_c0), EC 1.3.1.9
   H+ + NADH + (2E)-Hexadecenoyl-[acp] => NAD + Palmitoyl-ACP  (cytosol)
   Genes: NC_012781_1_2789

10. (3R)-3-Hydroxybutanoyl-[acyl-carrier-protein] hydro-lyase (rxn05334_c0), EC 2.3.1.85, 2.3.1.86
   (R)-3-Hydroxyoctanoyl-[acyl-carrier protein] => H2O + (2E)-Octenoyl-[acp]  (cytosol)
   Genes: NC_012781_1_2787

11. Octanoyl-[acyl-carrier protein]:malonyl-CoA C-acyltransferase(decarboxylating, oxoacyl- and enoyl-reducing) (rxn05325_c0), EC 1.3.1.9
   H+ + NADH + (2E)-Octenoyl-[acp] => NAD + Octanoyl-ACP  (cytosol)
   Genes: NC_012781_1_2789

12. (3R)-3-Hydroxypalmitoyl-[acyl-carrier-protein] hydro-lyase (rxn05335_c0), EC 2.3.1.85, 2.3.1.86
   HMA <=> H2O + (2E)-Tetradecenoyl-[acp]  (cytosol)
   Genes: NC_012781_1_2787

13. Tetradecanoyl-[acyl-carrier protein]:malonyl-CoA C-acyltransferase(decarboxylating, oxoacyl- and enoyl-reducing) (rxn05323_c0), EC 1.3.1.9
   H+ + NADH + (2E)-Tetradecenoyl-[acp] => NAD + Myristoyl-ACP  (cytosol)
   Genes: NC_012781_1_2789

14. (3R)-3-Hydroxypalmitoyl-[acyl-carrier-protein]:NADP+ oxidoreductase (rxn05336_c0), EC 1.1.1.100
   NADP + R-3-hydroxypalmitoyl-acyl-carrierprotein- <=> H+ + NADPH + 3-oxohexadecanoyl-acp  (cytosol)
   Genes: NC_012781_1_2787

15. (3R)-3-Hydroxyhexanoyl-[acyl-carrier-protein]:NADP+ oxidoreductase (rxn05337_c0), EC 1.1.1.100
   NADP + D-3-Hydroxyhexanoyl-[acp] <=> H+ + NADPH + 3-Oxohexanoyl-[acp]  (cytosol)
   Genes: NC_012781_1_2787

16. (3R)-3-Hydroxydecanoyl-[acyl-carrier-protein]:NADP+ oxidoreductase (rxn05338_c0), EC 1.1.1.100
   H+ + NADPH + 3-oxodecanoyl-acp => NADP + (R)-3-Hydroxydecanoyl-[acyl-carrier protein]  (cytosol)
   Genes: NC_012781_1_2787

17. (3R)-3-Hydroxybutanoyl-[acyl-carrier-protein] hydro-lyase (rxn05333_c0), EC 2.3.1.85, 2.3.1.86
   (R)-3-Hydroxydecanoyl-[acyl-carrier protein] <=> H2O + (2E)-Decenoyl-[acp]  (cytosol)
   Genes: NC_012781_1_2787

18. Decanoyl-[acyl-carrier protein]:malonyl-CoA C-acyltransferase(decarboxylating, oxoacyl- and enoyl-reducing) (rxn05327_c0), EC 1.3.1.9
   H+ + NADH + (2E)-Decenoyl-[acp] => NAD + Decanoyl-ACP  (cytosol)
   Genes: NC_012781_1_2789

19. (3R)-3-Hydroxybutanoyl-[acyl-carrier protein]:NADP+ oxidoreductase (rxn05339_c0), EC 1.1.1.100
   NADP + (R)-3-Hydroxybutanoyl-[acyl-carrier protein] <=> H+ + NADPH + Acetoacetyl-ACP  (cytosol)
   Genes: NC_012781_1_2787

20. (3R)-3-Hydroxydodecanoyl-[acyl-carrier-protein]:NADP+ oxidoreductase (rxn05340_c0), EC 1.1.1.100
   NADP + D-3-Hydroxydodecanoyl-[acp] <=> H+ + NADPH + 3-oxododecanoyl-acp  (cytosol)
   Genes: NC_012781_1_2787

21. (3R)-3-Hydroxyoctanoyl-[acyl-carrier-protein]:NADP+ oxidoreductase (rxn05341_c0), EC 1.1.1.100
   NADP + (R)-3-Hydroxyoctanoyl-[acyl-carrier protein] <=> H+ + NADPH + 3-oxooctanoyl-acp  (cytosol)
   Genes: NC_012781_1_2787

22. (3R)-3-Hydroxytetradecanoyl-[acyl-carrier-protein]:NADP+ oxidoreductase (rxn05342_c0), EC 1.1.1.100
   NADP + HMA <=> H+ + NADPH + 3-oxotetradecanoyl-acp  (cytosol)
   Genes: NC_012781_1_2787

23. 4-methyl-3-oxo-hexanoyl-ACP:NADP+ oxidoreductase (rxn05360_c0), EC 1.1.1.100
   H+ + NADPH + 4-methyl-3-oxo-hexanoyl-ACP <=> NADP + 4-methyl-3-hydroxy-hexanoyl-ACP  (cytosol)
   Genes: NC_012781_1_2787

24. 6-methyl-3-oxo-octanoyl-ACP:NADP+ oxidoreductase (rxn05364_c0), EC 1.1.1.100
   H+ + NADPH + 6-methyl-3-oxo-octanoyl-ACP <=> NADP + 6-methyl-3-hydroxy-octanoyl-ACP  (cytosol)
   Genes: NC_012781_1_2787

25. 8-methyl-3-oxo-decanoyl-ACP:NADP+ oxidoreductase (rxn05368_c0), EC 1.1.1.100
   H+ + NADPH + 8-methyl-3-oxo-decanoyl-ACP <=> NADP + 8-methyl-3-hydroxy-decanoyl-ACP  (cytosol)
   Genes: NC_012781_1_2787

26. 10-methyl-3-oxo-dodecanoyl-ACP:NADP+ oxidoreductase (rxn05372_c0), EC 1.1.1.100
   H+ + NADPH + 10-methyl-3-oxo-dodecanoyl-ACP <=> NADP + 10-methyl-3-hydroxy-dodecanoyl-ACP  (cytosol)
   Genes: NC_012781_1_2787

27. 12-methyl-3-oxo-tetra-decanoyl-ACP:NADP+ oxidoreductase (rxn05376_c0), EC 1.1.1.100
   H+ + NADPH + 12-methyl-3-oxo-tetra-decanoyl-ACP <=> NADP + 12-methyl-3-hydroxy-tetra-decanoyl-ACP  (cytosol)
   Genes: NC_012781_1_2787

28. 14-methyl-3-oxo-hexa-decanoyl-ACP:NADP+ oxidoreductase (rxn05380_c0), EC 1.1.1.100
   H+ + NADPH + 14-methyl-3-oxo-hexa-decanoyl-ACP <=> NADP + 14-methyl-3-hydroxy-hexa-decanoyl-ACP  (cytosol)
   Genes: NC_012781_1_2787

29. 5-methyl-3-oxo-hexanoyl-ACP:NADP+ oxidoreductase (rxn05385_c0), EC 1.1.1.100
   H+ + NADPH + 5-methyl-3-oxo-hexanoyl-ACP <=> NADP + 5-methyl-3-hydroxy-hexanoyl-ACP  (cytosol)
   Genes: NC_012781_1_2787

30. 7-methyl-3-oxo-octanoyl-ACP:NADP+ oxidoreductase (rxn05389_c0), EC 1.1.1.100
   H+ + NADPH + 7-methyl-3-oxo-octanoyl-ACP <=> NADP + 7-methyl-3-hydroxy-octanoyl-ACP  (cytosol)
   Genes: NC_012781_1_2787

31. 9-methyl-3-oxo-decanoyl-ACP:NADP+ oxidoreductase (rxn05393_c0), EC 1.1.1.100
   H+ + NADPH + 9-methyl-3-oxo-decanoyl-ACP <=> NADP + 9-methyl-3-hydroxy-decanoyl-ACP  (cytosol)
   Genes: NC_012781_1_2787

32. 11-methyl-3-oxo-dodecanoyl-ACP:NADP+ oxidoreductase (rxn05397_c0), EC 1.1.1.100
   H+ + NADPH + 11-methyl-3-oxo-dodecanoyl-ACP <=> NADP + 11-methyl-3-hydroxy-dodecanoyl-ACP  (cytosol)
   Genes: NC_012781_1_2787

33. 13-methyl-3-oxo-tetra-decanoyl-ACP:NADP+ oxidoreductase (rxn05401_c0), EC 1.1.1.100
   H+ + NADPH + 13-methyl-3-oxo-tetra-decanoyl-ACP <=> NADP + 13-methyl-3-hydroxy-tetra-decanoyl-ACP  (cytosol)
   Genes: NC_012781_1_2787

34. 15-methyl-3-oxo-hexa-decanoyl-ACP:NADP+ oxidoreductase (rxn05405_c0), EC 1.1.1.100
   H+ + NADPH + 15-methyl-3-oxo-hexa-decanoyl-ACP <=> NADP + 15-methyl-3-hydroxy-hexa-decanoyl-ACP  (cytosol)
   Genes: NC_012781_1_2787

35. 4-methyl-3-oxo-pentanoyl-ACP:NADP+ oxidoreductase (rxn05410_c0), EC 1.1.1.100
   H+ + NADPH + 4-methyl-3-oxo-pentanoyl-ACP <=> NADP + 4-methyl-3-hydroxy-pentanoyl-ACP  (cytosol)
   Genes: NC_012781_1_2787

36. 6-methyl-3-oxo-heptanoyl-ACP:NADP+ oxidoreductase (rxn05414_c0), EC 1.1.1.100
   H+ + NADPH + 6-methyl-3-oxo-heptanoyl-ACP <=> NADP + 6-methyl-3-hydroxy-heptanoyl-ACP  (cytosol)
   Genes: NC_012781_1_2787

37. 8-methyl-3-oxo-nonanoyl-ACP:NADP+ oxidoreductase (rxn05418_c0), EC 1.1.1.100
   H+ + NADPH + 8-methyl-3-oxo-nonanoyl-ACP <=> NADP + 8-methyl-3-hydroxy-nonanoyl-ACP  (cytosol)
   Genes: NC_012781_1_2787

38. 10-methyl-3-oxo-undecanoyl-ACP:NADP+ oxidoreductase (rxn05422_c0), EC 1.1.1.100
   H+ + NADPH + 10-methyl-3-oxo-undecanoyl-ACP <=> NADP + 10-methyl-3-hydroxy-undecanoyl-ACP  (cytosol)
   Genes: NC_012781_1_2787

39. 12-methyl-3-oxo-tridecanoyl-ACP:NADP+ oxidoreductase (rxn05426_c0), EC 1.1.1.100
   H+ + NADPH + 12-methyl-3-oxo-tridecanoyl-ACP <=> NADP + 12-methyl-3-hydroxy-tridecanoyl-ACP  (cytosol)
   Genes: NC_012781_1_2787

40. 14-methyl-3-oxo-pentadecanoyl-ACP:NADP+ oxidoreductase (rxn05430_c0), EC 1.1.1.100
   H+ + NADPH + 14-methyl-3-oxo-pentadecanoyl-ACP <=> NADP + 14-methyl-3-hydroxy-pentadecanoyl-ACP  (cytosol)
   Genes: NC_012781_1_2787

41. 3-Hydroxyoctodecanoyl-ACP:NADP+ oxidoreductase (rxn05461_c0), EC 1.1.1.100
   H+ + NADPH + 3-Oxooctodecanoyl-ACP <=> NADP + 3-Hydroxyoctodecanoyl-ACP  (cytosol)
   Genes: NC_012781_1_2787

42. acyl-[acyl-carrier-protein]:NAD+ oxidoreductase (rxn05994_c0), EC 1.3.1.9
   H+ + NADH + trans-2,3-Dehydroacyl-[acyl-carrier protein] => NAD + Acyl-[acyl-carrier protein]  (cytosol)
   Genes: NC_012781_1_2789

43. (3R)-3-Hydroxypalmitoyl-[acyl-carrier protein] hydro-lyase (rxn06698_c0), EC 4.2.1.59
   R-3-hydroxypalmitoyl-acyl-carrierprotein- <=> H2O + 2-Hexadecenoyl-[acyl-carrier protein]  (cytosol)

44. rxn07579 (rxn07579_c0), EC 1.3.1.9
   H+ + NADH + (2E)-Octadecenoyl-[acp] => NAD + Stearoyl-[acyl-carrier protein]  (cytosol)
   Genes: NC_012781_1_2789

45. 3-oxoacyl-[acyl-carrier-protein] reductase (n-C12:1) (rxn07987_c0), EC 1.1.1.100
   H+ + NADPH + 3-oxo-cis-dodec-5-enoyl-[acyl-carrier protein] <=> NADP + (R)-3-hydroxy-cis-dodec-5-enoyl-[acyl-carrier protein]  (cytosol)
   Genes: NC_012781_1_2787

46. 3-hydroxyacyl-[acyl-carrier-protein] dehydratase (n-C12:1) (rxn07976_c0), EC 4.2.1.59
   (R)-3-hydroxy-cis-dodec-5-enoyl-[acyl-carrier protein] => H2O + trans-3-cis-5-dodecenoyl-[acyl-carrier protein]  (cytosol)

47. enoyl-[acyl-carrier-protein] reductase (NADH) (n-C12:1) (rxn08386_c0), EC 1.3.1.9
   H+ + NADH + trans-3-cis-5-dodecenoyl-[acyl-carrier protein] <=> NAD + cis-dodec-5-enoyl-[acyl-carrier protein]  (cytosol)
   Genes: NC_012781_1_2789

48. 3-oxoacyl-[acyl-carrier-protein] reductase (n-C14:1) (rxn07989_c0), EC 1.1.1.100
   H+ + NADPH + 3-oxo-cis-myristol-7-eoyl-[acyl-carrier protein] <=> NADP + (R)-3-hydroxy-cis-myristol-7-eoyl-[acyl-carrier protein]  (cytosol)
   Genes: NC_012781_1_2787

49. 3-hydroxyacyl-[acyl-carrier-protein] dehydratase (n-C14:1) (rxn07977_c0), EC 4.2.1.59
   (R)-3-hydroxy-cis-myristol-7-eoyl-[acyl-carrier protein] => H2O + trans-3-cis-7-myristoleoyl-[acyl-carrier protein]  (cytosol)

50. enoyl-[acyl-carrier-protein] reductase (NADH) (n-C14:1) (rxn08390_c0), EC 1.3.1.9
   H+ + NADH + trans-3-cis-7-myristoleoyl-[acyl-carrier protein] <=> NAD + Tetradecenoyl-ACP  (cytosol)
   Genes: NC_012781_1_2789

51. 3-oxoacyl-[acyl-carrier-protein] reductase (n-C16:1) (rxn07991_c0), EC 1.1.1.100
   H+ + NADPH + 3-oxo-cis-palm-9-eoyl-[acyl-carrier protein] <=> NADP + (R)-3-hydroxy-cis-palm-9-eoyl-[acyl-carrier protein]  (cytosol)
   Genes: NC_012781_1_2787

52. 3-hydroxyacyl-[acyl-carrier-protein] dehydratase (n-C16:1) (rxn07978_c0), EC 4.2.1.59
   (R)-3-hydroxy-cis-palm-9-eoyl-[acyl-carrier protein] => H2O + trans-3-cis-9-palmitoleoyl-[acyl-carrier protein]  (cytosol)

53. enoyl-[acyl-carrier-protein] reductase (NADH) (n-C16:1) (rxn08394_c0), EC 1.3.1.9
   H+ + NADH + trans-3-cis-9-palmitoleoyl-[acyl-carrier protein] <=> NAD + Hexadecenoyl-ACP  (cytosol)
   Genes: NC_012781_1_2789

54. 3-oxoacyl-[acyl-carrier-protein] reductase (n-C18:0) (rxn07992_c0), EC 1.1.1.100
   H+ + NADPH + 3-Oxooctadecanoyl-[acyl-carrier protein] <=> NADP + R-3-Hydroxyoctadecanoyl-acyl-carrierprotein-  (cytosol)
   Genes: NC_012781_1_2787

55. 3-hydroxyacyl-[acyl-carrier-protein] dehydratase (n-C18:0) (rxn07979_c0), EC 4.2.1.59
   R-3-Hydroxyoctadecanoyl-acyl-carrierprotein- => H2O + trans-octadec-2-enoyl-[acyl-carrier protein]  (cytosol)

56. 3-oxoacyl-[acyl-carrier-protein] reductase (n-C18:1) (rxn07993_c0), EC 1.1.1.100
   H+ + NADPH + 3-oxo-cis-vacc-11-enoyl-[acyl-carrier protein] <=> NADP + (R)-3-hydroxy-cis-vacc-11-enoyl-[acyl-carrier protein]  (cytosol)
   Genes: NC_012781_1_2787

57. 3-hydroxyacyl-[acyl-carrier-protein] dehydratase (n-C18:1) (rxn07980_c0), EC 4.2.1.59
   (R)-3-hydroxy-cis-vacc-11-enoyl-[acyl-carrier protein] => H2O + trans-3-cis-11-vacceoyl-[acyl-carrier protein]  (cytosol)

58. enoyl-[acyl-carrier-protein] reductase (NADH) (n-C18:1) (rxn08398_c0), EC 1.3.1.9
   H+ + NADH + trans-3-cis-11-vacceoyl-[acyl-carrier protein] <=> NAD + Octadecenoyl-ACP  (cytosol)
   Genes: NC_012781_1_2789